One subsystem of AGORA2 Erysipelatoclostridium nov ERR2221240, a genome-scale metabolic model of Erysipelatoclostridium nov ERR2221240, version 2.01: 13 reactions and 17 genes.

- 5-Deoxyadenosine + Water -> 5-deoxyribose + Adenine in the cytosol. 5-deoxyadenosine nuclosidase, no gene assigned.
- N(2)-acetyl-L-ornithine + 2-Oxoglutarate <-> 2-acetamido-5-oxopentanoate + L-glutamate in the cytosol. acetylornithine transaminase (EC 2.6.1.11), encoded by ERR2221240.contigs.RAST.CDS.2355. MetaNetX MNXR30610.
- ATP + L-glutamate -> ADP + L-Glutamate 5-phosphate in the cytosol. glutamate 5-kinase (EC 2.7.2.11), encoded by ERR2221240.contigs.RAST.CDS.856. MetaNetX MNXR32778.
- L-Glutamate 5-phosphate + proton + Nicotinamide adenine dinucleotide phosphate - reduced <-> L-Glutamate 5-semialdehyde + Nicotinamide adenine dinucleotide phosphate + hydrogenphosphate in the cytosol. Glutamate-5-semialdehyde dehydrogenase, reversible (EC 1.2.1.41), encoded by ERR2221240.contigs.RAST.CDS.855. MetaNetX MNXR2454.
- N(2)-acetyl-L-ornithine + L-glutamate <-> N-acetyl-L-glutamate(2-) + Ornithine in the cytosol. ornithine transacetylase (EC 2.3.1.35), encoded by ERR2221240.contigs.RAST.CDS.1958. MetaNetX MNXR32051.
- N-acetyl-L-glutamate(2-) + ATP -> N-acetyl-L-gamma-glutamyl phosphate(3-) + ADP in the cytosol. acetylglutamate kinase (EC 2.7.2.8), encoded by ERR2221240.contigs.RAST.CDS.1959. MetaNetX MNXR382.
- S-Adenosyl-L-methionine + proton -> S-Adenosylmethioninamine + Carbon dioxide in the cytosol. Adenosylmethionine Decarboxylase (EC 4.1.1.50), encoded by ERR2221240.contigs.RAST.CDS.935. Rhea 15984; KEGG R00178; MetaNetX MNXR95455.
- L-arginine + proton -> agmatinium(2+) + Carbon dioxide in the cytosol. arginine decarboxylase (EC 4.1.1.19), encoded by ERR2221240.contigs.RAST.CDS.934 or ERR2221240.contigs.RAST.CDS.1195. MetaNetX MNXR778.
- agmatinium(2+) + Water -> Putrescine + Urea in the cytosol. agmatinase (EC 3.5.3.11), encoded by ERR2221240.contigs.RAST.CDS.932. MetaNetX MNXR558.
- 2-Oxoglutarate + erythro-4-hydroxy-L-glutamate(1-) -> 4-hydroxy-2-oxoglutarate(2-) + L-glutamate in the cytosol. L-Erythro-4-Hydroxyglutamate:2-Oxoglutarate Aminotransferase (EC 2.6.1.1), encoded by ERR2221240.contigs.RAST.CDS.728 or ERR2221240.contigs.RAST.CDS.1564 or ERR2221240.contigs.RAST.CDS.1508 or ERR2221240.contigs.RAST.CDS.1417 or ERR2221240.contigs.RAST.CDS.2310. MetaNetX MNXR33771.
- 5-Methylthioadenosine + Water -> 5-Methylthio-D-ribose + Adenine in the cytosol. methylthioadenosine nucleosidase (EC 3.2.2.16), encoded by (ERR2221240.contigs.RAST.CDS.1254 or ERR2221240.contigs.RAST.CDS.475) and (ERR2221240.contigs.RAST.CDS.1254 or ERR2221240.contigs.RAST.CDS.475). MetaNetX MNXR3638.
- Nicotinamide adenine dinucleotide phosphate + L-proline <-> 1-Pyrroline-5-carboxylate + 2 proton + Nicotinamide adenine dinucleotide phosphate - reduced in the cytosol. L-ProlineNADP+ 5-oxidoreductase (EC 1.5.1.2), encoded by ERR2221240.contigs.RAST.CDS.1023. MetaNetX MNXR7299.
- Nicotinamide adenine dinucleotide + L-proline -> 1-Pyrroline-5-carboxylate + 2 proton + Nicotinamide adenine dinucleotide - reduced in the cytosol. L-ProlineNAD+ 5-Oxidoreductase (EC 1.5.1.2, 1.5.99.8), encoded by ERR2221240.contigs.RAST.CDS.1023. Rhea 14108; KEGG R01248; MetaNetX MNXR102303.

Genes: ERR2221240.contigs.RAST.CDS.1959, ERR2221240.contigs.RAST.CDS.2355, ERR2221240.contigs.RAST.CDS.935, ERR2221240.contigs.RAST.CDS.932, ERR2221240.contigs.RAST.CDS.934, ERR2221240.contigs.RAST.CDS.1195, ERR2221240.contigs.RAST.CDS.728, ERR2221240.contigs.RAST.CDS.1564, ERR2221240.contigs.RAST.CDS.1508, ERR2221240.contigs.RAST.CDS.1417, ERR2221240.contigs.RAST.CDS.2310, ERR2221240.contigs.RAST.CDS.855, ERR2221240.contigs.RAST.CDS.856, ERR2221240.contigs.RAST.CDS.1254, ERR2221240.contigs.RAST.CDS.475, ERR2221240.contigs.RAST.CDS.1958, ERR2221240.contigs.RAST.CDS.1023

Subsystem: Arginine and proline metabolism